De Novo Triacylglycerol Biosynthesis TG(16:0/22:2(13Z,16Z)/22:1(13Z)) (SMP0018031, PW018906)

Organism: Homo sapiens
Category: Metabolite Pathway / Metabolic

Summary
A triglyceride (TG, triacylglycerol, TAG, or triacylglyceride) is an ester derived from glycerol and three fatty acids. Triglycerides are the main constituents of body fat in humans and other animals, as well as vegetable fat. They are also present in the blood to enable the bidirectional transference of adipose fat and blood glucose from the liver, and are a major component of human skin oils. (Wikipedia) De novo biosynthesis of triglycerides is also known as the phosphatidic acid pathway, and it is mainly associated with the liver and adipose tissue. All membrane-localized enzymes are coloured dark green in the image. First, dihydroxyacetone phosphate (or glycerone phosphate) from glycolysis is used by the cytosolic enzyme glycerol-3-phosphate dehydrogenase [NAD(+)] to synthesize sn-glycerol 3-phosphate. Second, the mitochondrial outer membrane enzyme glycerol-3-phosphate acyltransferase esterifies an acyl-group to the sn-1 position of sn-glycerol 3-phosphate to form 1-acyl-sn-glycerol 3-phosphate (lysophosphatidic acid or LPA). The next three steps are localized to the endoplasmic reticulum membrane. The enzyme 1-acyl-sn-glycerol-3-phosphate acyltransferase converts LPA into phosphatidic acid (1,2-diacyl-sn-glycerol 3-phosphate) by esterifying an acyl-group to the sn-2 position of the glycerol backbone. Next, magnesium-dependent phosphatidate phosphatase catalyzes the conversion of phosphatidic acid into diacylglycerol. Last, the enzyme diacylglycerol O-acyltransferase synthesizes triacylglycerol from diacylglycerol and a fatty acyl-CoA.

Proteins
Glycerol-3-phosphate acyltransferase 1, mitochondrial (GPAM, Q9HCL2); Glycerol-3-phosphate dehydrogenase [NAD(+)], cytoplasmic (GPD1, P21695); 1-acyl-sn-glycerol-3-phosphate acyltransferase alpha (AGPAT1, Q99943); Diacylglycerol O-acyltransferase 1 (DGAT1, O75907); Phosphatidate phosphatase LPIN1 (LPIN1, Q14693)

Metabolites
Coenzyme A; DG(16:0/22:2(13Z,16Z)/0:0); Dihydroxyacetone phosphate; Docosadienoyl-CoA; Erucoyl-CoA; Glycerol 3-phosphate; Hydrogen Ion; LPA(16:0/0:0); NAD; NADH; PA(16:0/22:2(13Z,16Z)); Palmityl-CoA; Phosphate; TG(16:0/22:2(13Z,16Z)/22:1(13Z)); Water

Steps
1. NADH + Dihydroxyacetone phosphate + Hydrogen Ion => NAD + Glycerol 3-phosphate; catalyst: Glycerol-3-phosphate dehydrogenase [NAD(+)], cytoplasmic (GPD1)
2. Palmityl-CoA + Glycerol 3-phosphate => Coenzyme A + LPA(16:0/0:0); catalyst: Glycerol-3-phosphate acyltransferase 1, mitochondrial (GPAM)
3. LPA(16:0/0:0) + Docosadienoyl-CoA => Coenzyme A + PA(16:0/22:2(13Z,16Z)); catalyst: 1-acyl-sn-glycerol-3-phosphate acyltransferase alpha (AGPAT1)
4. PA(16:0/22:2(13Z,16Z)) + Water => DG(16:0/22:2(13Z,16Z)/0:0) + Phosphate; catalyst: Phosphatidate phosphatase LPIN1 (LPIN1)
5. DG(16:0/22:2(13Z,16Z)/0:0) + Erucoyl-CoA => Coenzyme A + TG(16:0/22:2(13Z,16Z)/22:1(13Z)); catalyst: Diacylglycerol O-acyltransferase 1 (DGAT1)

Linked pathways
Glycolysis via Dihydroxyacetone phosphate

References
PMID 18238778, PMID 21873652, PMID 16214399, PMID 8944226, PMID 24549054, PMID 7772607, PMID 14702039, PMID 17974005